Genome-scale model of Yarrowia lipolytica (Halion1/dFBA-Y.lipo): Galactose metabolism
Organism: Yarrowia lipolytica CLIB122
6 reactions and 5 genes.

- ATP_C10H16N5O13P3 + D-galactose_C6H12O6 => H+_p+1 + ADP_C10H15N5O10P2 + alpha-D-galactose 1-phosphate_C6H11O9P in the cytoplasm. galactokinase (EC 2.7.1.6), encoded by YALI0C13090g.
- H+_p+1 + UTP_C9H15N2O15P3 + alpha-D-galactose 1-phosphate_C6H11O9P => diphosphate_H4O7P2 + UDP-D-galactose_C15H24N2O17P2 in the cytoplasm. galactose-1-phosphate uridylyltransferase (EC 2.7.7.10), encoded by YALI0F23947g.
- H+_p+1 + UTP_C9H15N2O15P3 + D-glucose 1-phosphate_C6H13O9P <=> UDP-D-glucose_C15H22N2O17P2 + diphosphate_H4O7P2 in the cytoplasm. UTP-glucose-1-phosphate uridylyltransferase (EC 2.7.7.9), encoded by YALI0A02310g.
- UDP-D-glucose_C15H22N2O17P2 <=> UDP-D-galactose_C15H24N2O17P2 in the cytoplasm. UDPglucose 4-epimerase (EC 5.1.3.2), encoded by YALI0E26829g.
- UDP-D-glucose_C15H22N2O17P2 + alpha-D-galactose 1-phosphate_C6H11O9P <=> UDP-D-galactose_C15H24N2O17P2 + D-glucose 1-phosphate_C6H13O9P in the cytoplasm. UDPglucose--hexose-1-phosphate uridylyltransferase (EC 2.7.7.12), encoded by YALI0F23947g.
- H2O_H2O + sucrose_C12H22O11 => D-glucose_C6H12O6 + D-fructose_C6H12O6 in the extracellular. sucrose hydrolyzing enxyme (EC 3.2.1.48), encoded by YALI0E26719g.

Genes: YALI0C13090g, YALI0F23947g, YALI0E26719g, YALI0E26829g, YALI0A02310g